One subsystem of AGORA2 Salmonella enterica subsp enterica serovar Enteritidis str CDC 2010K 1565, a genome-scale metabolic model of Salmonella enterica subsp enterica serovar Enteritidis str CDC 2010K 1565, version 2.01: 35 reactions and 23 genes.

1. Ethanolamine ammonia-lyase, EC 4.3.1.7
   Ethanolamine -> Acetaldehyde + Ammonium  (cytosol)
   Genes: SEEE1565_RS29420 or SEEE1565_RS29415

2. glucosamine-1-phosphate N-acetyltransferase, EC 2.3.1.157
   Acetyl-CoA + D-Glucosamine 1-phosphate -> N-Acetyl-D-glucosamine 1-phosphate + CoA + H+  (cytosol)
   Genes: 886719.3.4163_5_4.peg

3. glutamine synthetase (uaaAgld), EC 6.3.1.2
   ATP + Ammonium + Undecaprenyl-diphospho-N-acetylmuramoyl-(N-acetylglucosamine)-L-alanyl-D-glutamyl-L-lysyl-D-alanyl-D-alanine -> ADP + H+ + phosphate + Undecaprenyl-diphospho-N-acetylmuramoyl-(N-acetylglucosamine)-L-alanyl-D-glutaminyl-L-lysyl-D-alanyl-D-alanine  (cytosol)
   Genes: SEEE1565_RS28315

4. Hexadecanoyl(palmitoyl)-glycerol-3-phosphate O-acyltransferase
   Glycerol 3-phosphate + fa6coa,Iso-C16:0 CoA Isohexadecanoyl-CoA <-> 1-hexadecanoyl-sn-glycerol 3-phosphate + CoA  (cytosol)
   Genes: SEEE1565_RS38665 or (SEEE1565_RS38250 and SEEE1565_RS35420)

5. phosphoglucosamine mutase, EC 5.4.2.10
   D-Glucosamine 1-phosphate <-> D-Glucosamine 6-phosphate  (cytosol)
   Genes: 886719.3.2553_3.peg

6. Stearoyl-glycerol-3-phosphate O-acyltransferase
   Glycerol 3-phosphate + Stearoyl-CoA (n-C18:0CoA) -> 1-octadecanoyl-sn-glycerol 3-phosphate + CoA  (cytosol)
   Genes: SEEE1565_RS38665 or (SEEE1565_RS38250 and SEEE1565_RS35420)

7. Tetradecanoyl-CoA(myristoyl)-glycerol-3-phosphate O-acyltransferase
   Glycerol 3-phosphate + Tetradecanoyl-CoA (n-C14:0CoA) <-> 1-tetradecanoyl-sn-glycerol 3-phosphate + CoA  (cytosol)
   Genes: SEEE1565_RS38665 or (SEEE1565_RS38250 and SEEE1565_RS35420)

8. dTDP-4-amino-4,6-dideoxy-D-glucose transaminase, EC 2.6.1.59
   dTDP-4-dehydro-6-deoxy-alpha-D-glucose(2-) + L-glutamate -> 2-Oxoglutarate + dTDP-4-amino-4,6-dideoxy-D-galactose  (cytosol)
   Genes: SEEE1565_RS45830

9. dTDP-4-amino-4,6-dideoxy-D-glucose acetyltransferase, EC 2.3.1.210
   Acetyl-CoA + dTDP-4-amino-4,6-dideoxy-D-galactose -> CoA + dTDP-4-acetamido-4,6-dideoxy-D-galactose + H+  (cytosol)
   Genes: SEEE1565_RS45835

10. DTDP-4-Dehydrorhamnose 3, 5-Epimerase, EC 5.1.3.13
   dTDP-4-dehydro-6-deoxy-alpha-D-glucose(2-) -> dTDP-4-dehydro-6-deoxy-L-mannose(2-)  (cytosol)
   Genes: SEEE1565_RS25900

11. myristoyl-lipoteichoic acid synthesis (n=24), linked, N-acetylglucosamine substituted, EC 2.7.8.-
   Myristoyllipoteichoic acid (n=24), linked, unsubstituted + 24 UDP-N-acetyl-alpha-D-glucosamine(2-) <-> 24 H+ + Myristoyllipoteichoic acid (n=24), linked, N-acetyl-D-glucosamine + 24 UDP  (cytosol)
   Genes: SEEE1565_RS37420

12. palmitoyl-lipoteichoic acid synthesis (n=24), linked, N-acetylglucosamine substituted, EC 2.7.8.-
   Palmitoyllipoteichoic acid (n=24), linked, unsubstituted + 24 UDP-N-acetyl-alpha-D-glucosamine(2-) <-> 24 H+ + Palmitoyllipoteichoic acid (n=24), linked, N-acetyl-D-glucosamine + 24 UDP  (cytosol)
   Genes: SEEE1565_RS37420

13. stearoyl-lipoteichoic acid synthesis (n=24), linked, N-acetylglucosamine substituted, EC 2.7.8.-
   Stearoyllipoteichoic acid (n=24), linked, unsubstituted + 24 UDP-N-acetyl-alpha-D-glucosamine(2-) <-> 24 H+ + Stearoyllipoteichoic acid (n=24), linked, N-acetyl-D-glucosamine + 24 UDP  (cytosol)
   Genes: SEEE1565_RS37420

14. anteisopentadecanoyl-lipoteichoic acid synthesis (n=24), linked, N-acetylglucosamine substituted, EC 2.7.8.-
   Anteisopentadecanoyllipoteichoic acid (n=24), linked, unsubstituted + 24 UDP-N-acetyl-alpha-D-glucosamine(2-) <-> Anteisopentadecanoyllipoteichoic acid (n=24), linked, N-acetyl-D-glucosamine + 24 H+ + 24 UDP  (cytosol)
   Genes: SEEE1565_RS37420

15. anteisoheptadecanoyl-lipoteichoic acid synthesis (n=24), linked, N-acetylglucosamine substituted, EC 2.7.8.-
   Anteisoheptadecanoyllipoteichoic acid (n=24), linked, unsubstituted + 24 UDP-N-acetyl-alpha-D-glucosamine(2-) <-> Anteisoheptadecanoyllipoteichoic acid (n=24), linked, N-acetyl-D-glucosamine + 24 H+ + 24 UDP  (cytosol)
   Genes: SEEE1565_RS37420

16. isotetradecanoyl-lipoteichoic acid synthesis (n=24), linked, N-acetylglucosamine substituted, EC 2.7.8.-
   Isotetradecanoyllipoteichoic acid (n=24), linked, unsubstituted + 24 UDP-N-acetyl-alpha-D-glucosamine(2-) <-> 24 H+ + Isotetradecanoyllipoteichoic acid (n=24), linked, N-acetyl-D-glucosamine + 24 UDP  (cytosol)
   Genes: SEEE1565_RS37420

17. isopentadecanoyl-lipoteichoic acid synthesis (n=24), linked, N-acetylglucosamine substituted, EC 2.7.8.-
   Isopentadecanoyllipoteichoic acid (n=24), linked, unsubstituted + 24 UDP-N-acetyl-alpha-D-glucosamine(2-) <-> 24 H+ + Isopentadecanoyllipoteichoic acid (n=24), linked, N-acetyl-D-glucosamine + 24 UDP  (cytosol)
   Genes: SEEE1565_RS37420

18. isohexadecanoyl-lipoteichoic acid synthesis (n=24), linked, N-acetylglucosamine substituted, EC 2.7.8.-
   Isohexadecanoyllipoteichoic acid (n=24), linked, unsubstituted + 24 UDP-N-acetyl-alpha-D-glucosamine(2-) <-> 24 H+ + Isohexadecanoyllipoteichoic acid (n=24), linked, N-acetyl-D-glucosamine + 24 UDP  (cytosol)
   Genes: SEEE1565_RS37420

19. isoheptadecanoyl-lipoteichoic acid synthesis (n=24), linked, N-acetylglucosamine substituted, EC 2.7.8.-
   Isoheptadecanoyllipoteichoic acid (n=24), linked, unsubstituted + 24 UDP-N-acetyl-alpha-D-glucosamine(2-) <-> 24 H+ + Isoheptadecanoyllipoteichoic acid (n=24), linked, N-acetyl-D-glucosamine + 24 UDP  (cytosol)
   Genes: SEEE1565_RS37420

20. UDP-N-acetylenolpyruvoylglucosamine reductase, EC 1.1.1.158
   H+ + NADPH + UDP-N-acetyl-3-O-(1-carboxyvinyl)-D-glucosamine -> NADP+ + UDP-N-acetylmuramate  (cytosol)
   Genes: SEEE1565_RS45860

21. UDP-N-acetylmuramoyl-L-alanine synthetase, EC 6.3.2.8
   L-alanine + ATP + UDP-N-acetylmuramate -> ADP + H+ + phosphate + UDP-N-acetylmuramoyl-L-alanine  (cytosol)
   Genes: SEEE1565_RS33620

22. UDP-N-acetylmuramoyl-L-alanyl-D-glutamate synthetase, EC 6.3.2.9
   ATP + D-Glutamate + UDP-N-acetylmuramoyl-L-alanine -> ADP + H+ + phosphate + UDP-N-acetylmuramoyl-L-alanyl-D-glutamate  (cytosol)
   Genes: SEEE1565_RS33605

23. UDP-N-acetylmuramoyl-L-alanyl-D-glutamyl-meso-2,6-diaminopimelate synthetase, EC 6.3.2.13
   meso-2,6-Diaminoheptanedioate + ATP + UDP-N-acetylmuramoyl-L-alanyl-D-glutamate -> ADP + H+ + phosphate + UDP-N-acetylmuramoyl-L-alanyl-D-gamma-glutamyl-meso-2,6-diaminopimelate  (cytosol)
   Genes: SEEE1565_RS33590

24. UDP-N-acetylmuramoyl-L-alanyl-D-glutamyl-meso-2,6-diaminopimeloyl-D-alanyl-D-alanine synthetase, EC 6.3.2.15
   D-Alanyl-D-alanine + ATP + UDP-N-acetylmuramoyl-L-alanyl-D-gamma-glutamyl-meso-2,6-diaminopimelate -> ADP + H+ + phosphate + UDP-N-acetylmuramoyl-L-alanyl-D-glutamyl-meso-2,6-diaminopimeloyl-D-alanyl-D-alanine  (cytosol)

25. phospho-N-acetylmuramoyl-pentapeptide-transferase (meso-2,6-diaminopimelate), EC 2.7.8.13
   Undecaprenyl phosphate + UDP-N-acetylmuramoyl-L-alanyl-D-glutamyl-meso-2,6-diaminopimeloyl-D-alanyl-D-alanine -> Undecaprenyl-diphospho-N-acetylmuramoyl-L-alanyl-D-glutamyl-meso-2,6-diaminopimeloyl-D-alanyl-D-alanine + UMP  (cytosol)
   Genes: SEEE1565_RS33600

26. UDP-N-acetylglucosamine-N-acetylmuramyl-(pentapeptide)pyrophosphoryl-undecaprenol N-acetylglucosamine transferase, EC 2.4.1.227
   UDP-N-acetyl-alpha-D-glucosamine(2-) + Undecaprenyl-diphospho-N-acetylmuramoyl-L-alanyl-D-glutamyl-meso-2,6-diaminopimeloyl-D-alanyl-D-alanine -> H+ + Undecaprenyl-diphospho-N-acetylmuramoyl-(N-acetylglucosamine)-L-ala-D-glu-meso-2,6-diaminopimeloyl-D-ala-D-ala + UDP  (cytosol)
   Genes: SEEE1565_RS33615

27. glutamine synthetase (uaagmda), EC 6.3.1.2
   ATP + Ammonium + Undecaprenyl-diphospho-N-acetylmuramoyl-(N-acetylglucosamine)-L-ala-D-glu-meso-2,6-diaminopimeloyl-D-ala-D-ala -> ADP + H+ + phosphate + Undecaprenyl-diphospho-N-acetylmuramoyl-(N-acetylglucosamine)-L-alanyl-D-glutaminyl-meso-2,6-diaminopimeloyl-D-alanyl-D-alanine  (cytosol)
   Genes: SEEE1565_RS28315

28. Peptidoglycan subunit synthesis
   Peptidoglycan polymer (n-1 subunits) + H+ + Undecaprenyl-diphospho-N-acetylmuramoyl-(N-acetylglucosamine)-L-ala-D-glu-meso-2,6-diaminopimeloyl-D-ala-D-ala -> Peptidoglycan polymer (n subunits) + CO2 + Undecaprenyl diphosphate  (cytosol)
   Genes: SEEE1565_RS40035 or SEEE1565_RS33940

29. undecaprenyl-diphosphatase, EC 3.6.1.27
   H2O + Undecaprenyl diphosphate -> H+ + phosphate + Undecaprenyl phosphate  (cytosol)
   Genes: SEEE1565_RS35410

30. UDP-N-acetylglucosamine:undecaprenylphosphate N-acetylglucosamine -1-phosphate transferase, EC 2.7.8.33
   UDP-N-acetyl-alpha-D-glucosamine(2-) + Undecaprenyl phosphate -> UMP + Undecaprenyl diphospho N-acetyl-glucosamine  (cytosol)
   Genes: SEEE1565_RS37420

31. phospho-N-acetylmuramoyl-pentapeptide-transferase (gamma-glutamate), EC 2.7.8.13
   UDP-N-acetylmuramoyl-L-alanyl-gamma-D-glutamyl-L-lysyl-D-alanyl-D-alanine + Undecaprenyl phosphate -> Undecaprenyl-diphospho-N-acetylmuramoyl-L-alanyl-gamma-D-glutamyl-L-lysyl-D-alanyl-D-alanine + UMP  (cytosol)
   Genes: SEEE1565_RS33600

32. UDP-N-acetylglucosamine-N-acetylmuramyl-(pentapeptide)pyrophosphoryl-undecaprenol N-acetylglucosamine transferase, EC 2.4.1.227
   Undecaprenyl-diphospho-N-acetylmuramoyl-L-alanyl-gamma-D-glutamyl-L-lysyl-D-alanyl-D-alanine + UDP-N-acetyl-alpha-D-glucosamine(2-) -> H+ + Undecaprenyl-diphospho-N-acetylmuramoyl-(N-acetylglucosamine)-L-alanyl-gamma-D-glutamyl-L-lysyl-D-alanyl-D-alanine + UDP  (cytosol)
   Genes: SEEE1565_RS33615

33. glutamine synthetase (uaaGgla), EC 6.3.1.2
   ATP + Ammonium + Undecaprenyl-diphospho-N-acetylmuramoyl-(N-acetylglucosamine)-L-alanyl-gamma-D-glutamyl-L-lysyl-D-alanyl-D-alanine -> ADP + H+ + phosphate + Undecaprenyl-diphospho-N-acetylmuramoyl-(N-acetylglucosamine)-L-alanyl-D-isoglutaminyl-L-lysyl-D-alanyl-D-alanine  (cytosol)
   Genes: SEEE1565_RS28315

34. Undecaprenyl diphosphate synthase, EC 2.5.1.31
   Farnesyl diphosphate + 8 Isopentenyl diphosphate -> 8 Diphosphate + Undecaprenyl diphosphate  (cytosol)
   Genes: SEEE1565_RS24520

35. URFGTT, EC 2.1.1.-
   2-Octaprenyl-6-methoxy-1,4-benzoquinone + S-Adenosyl-L-methionine -> 2-Octaprenyl-3-methyl-6-methoxy-1,4-benzoquinone + S-Adenosyl-L-homocysteine + H+  (cytosol)
   Genes: 886719.3.4648_13.peg

Genes: SEEE1565_RS37420, SEEE1565_RS29420, SEEE1565_RS29415, 886719.3.4163_5_4.peg, SEEE1565_RS28315, SEEE1565_RS38665, SEEE1565_RS38250, SEEE1565_RS35420, SEEE1565_RS33600, SEEE1565_RS40035, SEEE1565_RS33940, 886719.3.2553_3.peg, SEEE1565_RS45835, SEEE1565_RS45830, SEEE1565_RS25900, SEEE1565_RS33590, SEEE1565_RS33615, SEEE1565_RS33605, SEEE1565_RS33620, SEEE1565_RS45860, SEEE1565_RS35410, SEEE1565_RS24520, 886719.3.4648_13.peg

Subsystem: Cell wall biosynthesis